Organism: Saccharomyces cerevisiae
Category: Metabolite Pathway / Metabolic

Reactions
1. Hydrogen Ion + Glycerone phosphate + NADPH => NADP + Glycerol 3-phosphate
2. (2E)-Hexadecenoyl-CoA + Glycerol 3-phosphate => Coenzyme A + 1-palmitoylglycerol 3-phosphate; catalysed by Glycerol-3-phosphate O-acyltransferase (GPT2, SCT1)
3. Palmityl-CoA + 1-palmitoylglycerol 3-phosphate => Coenzyme A + PA(12:0/14:0); catalysed by oleoyl-CoA: lysophosphatidate acyltransferase (LOA1, ALE1, TGL4, SLC1, TGL5)
4. Transport: PA(12:0/14:0) [Mitochondrial Outer Membrane] => PA(12:0/14:0) [Inner Membrane]; transporter: Ups1/Mdm35p heterodimer (UPS1, MDM35)
5. Transport: PA(12:0/14:0) [Endoplasmic Reticulum] => PA(12:0/14:0) [Mitochondrial Outer Membrane]; transporter: ERMES COMPLEX (MMM1, MDM12, MDM10, MDM34)
6. Cytidine triphosphate + Hydrogen Ion + PA(12:0/14:0) => CDP-DG(12:0/14:0) + Pyrophosphate; catalysed by Phosphatidate cytidylyltransferase (CDS1, TAM41); EC 2.7.7.41
7. CDP-DG(12:0/14:0) + Glycerol 3-phosphate => Cytidine monophosphate + PGP(16:0/16:0) + Hydrogen Ion; catalysed by CDP-diacylglycerol--glycerol-3-phosphate 3-phosphatidyltransferase (PGS1); EC 2.7.8.5
8. Water + PGP(16:0/16:0) => PG(16:0/16:0) + Phosphate; catalysed by Phosphatidylglycerophosphatase GEP4, mitochondrial (GEP4); EC 3.1.3.27
9. CDP-DG(18:0/28:1(9Z)) + PG(16:0/16:0) => Cytidine monophosphate + CL(12:0/14:0/18:0/28:1(9Z)) + Hydrogen Ion; catalysed by Cardiolipin synthase (CMP-forming) (CRD1); EC 2.7.8.41
10. CL(12:0/14:0/18:0/28:1(9Z)) => CL(12:0/14:0/18:0/28:1(9Z)) (the change is not specified)
11. CL(12:0/14:0/18:0/28:1(9Z)) => 1-MLCL(0:0/12:0/14:0/18:0); catalysed by lipase Cldp1 (CENPK1137D_3078)
12. 1-MLCL(0:0/12:0/14:0/18:0) => 2-MLCL(12:0/14:0/18:0/0:0)
13. 2-MLCL(12:0/14:0/18:0/0:0) => 2-MLCL(12:0/14:0/18:0/0:0) (the change is not specified)
14. 2-MLCL(12:0/14:0/18:0/0:0) => CL(12:0/14:0/18:0/28:1(9Z)); catalysed by transacylase Taz1p (CENPK1137D_1833)

Proteins
Glycerol-3-phosphate O-acyltransferase 2 (GPT2, P36148); Glycerol-3-phosphate O-acyltransferase 1 (SCT1, P32784); acyl-CoA:lyso-phospholipid acyltransferase (ALE1, Q08548); Probable 1-acyl-sn-glycerol-3-phosphate acyltransferase (SLC1, P33333); Lipase 4 (TGL4, P36165); Lysophosphatidic acid:oleoyl-CoA acyltransferase 1 (LOA1, Q06508); Lipase 5 (TGL5, Q12043); CDP-diacylglycerol--glycerol-3-phosphate 3-phosphatidyltransferase (PGS1, P25578); Phosphatidate cytidylyltransferase, mitochondrial (TAM41, P53230); Phosphatidylglycerophosphatase GEP4, mitochondrial (GEP4, P38812); Protein UPS1, mitochondrial (UPS1, Q05776); Mitochondrial distribution and morphology protein 34 (MDM34, P53083); Phosphatidate cytidylyltransferase (CDS1, P38221); Mitochondrial distribution and morphology protein 35 (MDM35, O60200); Maintenance of mitochondrial morphology protein 1 (MMM1, P41800); Mitochondrial distribution and morphology protein 10 (MDM10, P18409); Mitochondrial distribution and morphology protein 12 (MDM12, Q92328); Cardiolipin synthase (CMP-forming) (CRD1, Q07560); lipase Cldp1 (CENPK1137D_3078, N1P9W4); transacylase Taz1p (CENPK1137D_1833, N1NWI7)

Metabolites
(2E)-Hexadecenoyl-CoA; 1-MLCL(0:0/12:0/14:0/18:0); 1-palmitoylglycerol 3-phosphate; 2-MLCL(12:0/14:0/18:0/0:0); CDP-DG(12:0/14:0); CDP-DG(18:0/28:1(9Z)); CL(12:0/14:0/18:0/28:1(9Z)); Coenzyme A; Cytidine monophosphate; Cytidine triphosphate; Glycerol 3-phosphate; Glycerone phosphate; Hydrogen Ion; NADP; NADPH; PA(12:0/14:0); PG(16:0/16:0); PGP(16:0/16:0); Palmityl-CoA; Phosphate; Pyrophosphate; Water

Description
The biosynthesis of cardiolipin (CL) begins in the endoplasmic reticulum. Glycerone phosphate interacts with an NADPH resulting in the release of NADP and glycerol 3-phosphate. Glycerol 3-phosphate reacts with glycerol-3-phosphate O-acyltransferase resulting in the release of 1-acyl-sn-glycerol 3-phosphate (lysophosphatidic acid or LysoPA). The resulting compound reacts with an acyl-CoA via lysophosphatidate acyltransferase, resulting in the release of a phosphatidic acid (PA or 1,2-diacyl-sn-glycerol 3-phosphate). Phosphatidic acid is transported to the mitochondrial outer membrane. Once in, it gets transported into the mitochondrial inner membrane. The phosphatidic acid reacts with cytidine triphosphate through a phosphatidate cytidyltransferase resulting in the release of a CDP-diacylglycerol (CDP-DG). The resulting compound reacts with a glycerol 3-phosphate through a CDP-diacylglycerol-glycerol-3-phosphate 3-phosphatidyltransferase resulting in the release of cytidine monophosphate and phosphatidylglycerophosphate (PGP). PGP reacts with phosphatidylglycerophosphatase GEP4 resulting in the release of phosphatidylglycerol (PG). PG reacts with a CDP-DG through a cardiolipin synthase resulting in the release of CL and cytidine monophosphate. Cardiolipin remodelling begins with the removal of an acyl chain to form 1-monolysocardiolipin (1-MLCL) via the lipase Cld1p. This is followed by the enzyme Taz1p transferring an acyl chain from a phospholipid (e.g. phosphatidylcholine) to reform cardiolipin.

References
PMID 8196651, PMID 7961476, PMID 15210723, PMID 7476212, PMID 8789261, PMID 9169874, PMID 11544256, PMID 8196765, PMID 24374639, PMID 7608137, PMID 1332308, PMID 8972579, PMID 8203164

Pathway: Cardiolipin Biosynthesis CL(12:0/14:0/18:0/28:1(9Z)) (SMP0005471, PW006269)